One subsystem of The Consensus Genome-Scale Metabolic Model of Yeast (hongzhonglu/digital_cell_course), a genome-scale metabolic model of Saccharomyces cerevisiae S288C: 18 reactions and 13 genes.

1. 2-deoxy-D-arabino-heptulosonate 7-phosphate synthetase, EC 2.5.1.54
   D-erythrose 4-phosphate + H2O + phosphoenolpyruvate -> 7-phospho-2-dehydro-3-deoxy-D-arabino-heptonic acid + phosphate  (mitochondrion)
   Genes: ARO3 or ARO4

2. 3-deoxy-D-arabino-heptulosonate 7-phosphate synthetase, EC 2.5.1.54
   D-erythrose 4-phosphate + H2O + phosphoenolpyruvate -> 7-phospho-2-dehydro-3-deoxy-D-arabino-heptonic acid + phosphate  (cytoplasm)
   Genes: ARO4 or ARO3
   Evidence: PMID 2880280

3. 3-dehydroquinate synthase, EC 1.1.1.25, 2.5.1.19, 2.7.1.71, 4.2.1.10, 4.2.3.4
   7-phospho-2-dehydro-3-deoxy-D-arabino-heptonic acid -> 3-dehydroquinate + phosphate  (cytoplasm)
   Genes: ARO1
   Evidence: PMID 6355828

4. 3-dehydroquinate dehydratase, EC 1.1.1.25, 2.5.1.19, 2.7.1.71, 4.2.1.10, 4.2.3.4
   3-dehydroquinate -> 3-dehydroshikimate + H2O  (cytoplasm)
   Genes: ARO1

5. shikimate dehydrogenase, EC 1.1.1.25, 2.5.1.19, 2.7.1.71, 4.2.1.10, 4.2.3.4
   3-dehydroshikimate + H+ + NADPH -> NADP(+) + shikimate  (cytoplasm)
   Genes: ARO1
   Evidence: PMID 6355828

6. prephenate dehydrogenase (NADP), EC 1.3.1.13
   NADP(+) + prephenate -> 3-(4-hydroxyphenyl)pyruvate + carbon dioxide + NADPH  (cytoplasm)
   Genes: TYR1
   Evidence: PMID 2697638

7. shikimate kinase, EC 1.1.1.25, 2.5.1.19, 2.7.1.71, 4.2.1.10, 4.2.3.4
   ATP + shikimate -> 3-phosphoshikimic acid + ADP + H+  (cytoplasm)
   Genes: ARO1
   Evidence: PMID 6355828

8. 3-phosphoshikimate 1-carboxyvinyltransferase, EC 1.1.1.25, 2.5.1.19, 2.7.1.71, 4.2.1.10, 4.2.3.4
   3-phosphoshikimic acid + phosphoenolpyruvate -> 5-O-(1-carboxyvinyl)-3-phosphoshikimic acid + phosphate  (cytoplasm)
   Genes: ARO1
   Evidence: PMID 6355828

9. chorismate synthase, EC 4.2.3.5
   5-O-(1-carboxyvinyl)-3-phosphoshikimic acid -> chorismate + phosphate  (cytoplasm)
   Genes: ARO2
   Evidence: PMID 8971708

10. anthranilate synthase, EC 4.1.3.27
   chorismate + L-glutamine -> anthranilate + H+ + L-glutamate + pyruvate  (cytoplasm)
   Genes: TRP2 and TRP3
   Evidence: PMID 8001582

11. anthranilate phosphoribosyltransferase, EC 2.4.2.18
   anthranilate + PRPP -> diphosphate + N-(5-phospho-beta-D-ribosyl)anthranilate  (cytoplasm)
   Genes: TRP4

12. phosphoribosylanthranilate isomerase, EC 5.3.1.24
   N-(5-phospho-beta-D-ribosyl)anthranilate -> 1-(2-carboxyphenylamino)-1-deoxy-D-ribulose 5-phosphate  (cytoplasm)
   Genes: TRP1
   Evidence: PMID 348687

13. indole-3-glycerol-phosphate synthase, EC 4.1.1.48, 4.1.3.27
   1-(2-carboxyphenylamino)-1-deoxy-D-ribulose 5-phosphate + H+ -> 1-C-(indol-3-yl)glycerol 3-phosphate + carbon dioxide + H2O  (cytoplasm)
   Genes: TRP3
   Evidence: PMID 6323449

14. tryptophan synthase (indoleglycerol phosphate), EC 4.2.1.20
   1-C-(indol-3-yl)glycerol 3-phosphate + L-serine -> glyceraldehyde 3-phosphate + H2O + L-tryptophan  (cytoplasm)
   Genes: TRP5
   Evidence: PMID 6342605

15. tryptophan transaminase, EC 2.6.1.39, 2.6.1.57
   2-oxoglutarate + L-tryptophan -> indole-3-pyruvate + L-glutamate  (cytoplasm)
   Genes: ARO8
   Evidence: PMID 9491082, 9491083

16. phenylalanine transaminase, EC 2.6.1.39, 2.6.1.57
   2-oxoglutarate + L-phenylalanine <-> keto-phenylpyruvate + L-glutamate  (cytoplasm)
   Genes: ARO8
   Evidence: PMID 9491082, 9491083
   Note: MetaNetX ID curated (PR #220)

17. chorismate mutase, EC 5.4.99.5
   chorismate -> prephenate  (cytoplasm)
   Genes: ARO7
   Evidence: PMID 3027508

18. prephenate dehydratase, EC 4.2.1.51
   H+ + prephenate -> carbon dioxide + H2O + keto-phenylpyruvate  (cytoplasm)
   Genes: PHA2
   Evidence: PMID 7502583
   Note: MetaNetX ID curated (PR #220)

Subsystem: Phenylalanine, tyrosine and tryptophan biosynthesis